Transport in an organism or community that the file does not name
Subsystem of bin7.mdl (vicru93/Community-scale-metabolic-modelling-in-AD), a genome-scale metabolic model of an organism or community that the file does not name. It holds 23 reactions.
The model file names no subsystems; reactions are grouped by the subsystem or pathway that their identifiers have in BiGG, VMH, KEGG or MetaCyc, so a group may be only a fragment of its pathway.

1. Tetrathionate transport in via proton symport
   H+ [extracellular space] + Tetrathionate [extracellular space] ⇌ H+ [cytosol] + Tetrathionate [cytosol]

2. ATP phosphohydrolase (ferric-ion-transporting), EC 3.6.3.30
   H2O [cytosol] + ATP [cytosol] + fe3 [extracellular space] → ADP [cytosol] + Phosphate [cytosol] + H+ [cytosol] + fe3 [cytosol]

3. D-lactate transport via proton symport (periplasm)
   H+ [extracellular space] + D-Lactate [extracellular space] ⇌ H+ [cytosol] + D-Lactate [cytosol]

4. 4-Hydroxybenzoate transport via proton symport
   H+ [extracellular space] + 4-Hydroxybenzoate [extracellular space] → 4-Hydroxybenzoate [cytosol] + H+ [cytosol]

5. AMP transport in/out via proton symport
   AMP [extracellular space] + H+ [extracellular space] → AMP [cytosol] + H+ [cytosol]

6. CoA transporter
   CoA [extracellular space] → CoA [cytosol]

7. Thiosulfate transport in via proton symport
   H+ [extracellular space] + H2S2O3 [extracellular space] → H2S2O3 [cytosol] + H+ [cytosol]

8. calcium transport in/out via proton antiporter, EC 2.A.19.-.-
   Ca2+ [extracellular space] + H+ [cytosol] → Ca2+ [cytosol] + H+ [extracellular space]

9. Copper transport via ABC system
   H2O [cytosol] + ATP [cytosol] + Cu2+ [extracellular space] → ADP [cytosol] + Phosphate [cytosol] + Cu2+ [cytosol] + H+ [cytosol]

10. Glutathione transport via proton symport
   GSH [extracellular space] + H+ [extracellular space] → GSH [cytosol] + H+ [cytosol]

11. citrate transport in via Co complex
   H+ [extracellular space] + Citrate [extracellular space] + Co2+ [extracellular space] → H+ [cytosol] + Citrate [cytosol] + Co2+ [cytosol]

12. magnesium transport out via proton antiporter
   H+ [cytosol] + Mg [extracellular space] → H+ [extracellular space] + Mg [cytosol]

13. D-Fructose 6-phosphate transport via proton symport
   H+ [extracellular space] + D-fructose-6-phosphate [extracellular space] → H+ [cytosol] + D-fructose-6-phosphate [cytosol]

14. O-Phospho-L-serine transport in via proton symport
   H+ [extracellular space] + phosphoserine [extracellular space] → phosphoserine [cytosol] + H+ [cytosol]

15. L-methionine transport out via proton antiport
   L-Methionine [extracellular space] + H+ [cytosol] → L-Methionine [cytosol] + H+ [extracellular space]

16. 4-Aminobenzoate mitochondrial transport via symport
   H+ [extracellular space] + ABEE [extracellular space] → H+ [cytosol] + ABEE [cytosol]

17. riboflavin transport in via proton symport
   H+ [extracellular space] + Riboflavin [extracellular space] → H+ [cytosol] + Riboflavin [cytosol]

18. citrate transport in via Zn complex
   Zn2+ [extracellular space] + H+ [extracellular space] + Citrate [extracellular space] → Zn2+ [cytosol] + H+ [cytosol] + Citrate [cytosol]

19. propionate transp or t in via proton symp or t, EC 2.A.20.-.-
   H+ [extracellular space] + Propionate [extracellular space] → Propionate [cytosol] + H+ [cytosol]

20. cytochrome-c reductase (ubiquinol8: 4 protons translocated), EC 1.10.2.2
   2 H+ [cytosol] + 2 Cytochrome c3+ [cytosol] + Ubiquinol-8 [cytosol] → 4 H+ [extracellular space] + 2 Cytochrome c2+ [cytosol] + Ubiquinone-8 [cytosol]

21. Glycine betaine transport via proton symport, reversible, EC 2.A.1.6.-
   H+ [extracellular space] + BET [extracellular space] → H+ [cytosol] + BET [cytosol]

22. citrate transport in via Mn complex
   Mn2+ [extracellular space] + H+ [extracellular space] + Citrate [extracellular space] → Mn2+ [cytosol] + H+ [cytosol] + Citrate [cytosol]

23. folate transport via proton simport
   H+ [extracellular space] + Folate [extracellular space] → Folate [cytosol] + H+ [cytosol]